C_beijerinckii_791 (DriesClose/Validation-PaRMMoSaHN): TCA cycle IV (2-oxoglutarate decarboxylase)
Organism: an organism or community that the file does not name
26 reactions and 20 genes.

1. acetyl-CoA:oxaloacetate C-acetyltransferase (thioester-hydrolysing), EC 2.3.3.3, 2.3.3.16, 2.3.3.1, 4.1.3.7
   H2O + Acetyl-CoA + Oxaloacetate → H+ + CoA + Citrate  (cytosol)
   Genes: HFBJIN_00390

2. citrate hydroxymutase, EC 4.2.1.3, 4.2.1.4
   Citrate ⇌ Isocitrate  (cytosol)
   Genes: HFBJIN_00395

3. Isocitrate:NADP+ oxidoreductase (decarboxylating), EC 1.1.1.42
   NADP + Isocitrate → CO2 + 2-Oxoglutarate + NADPH  (cytosol)
   Genes: HFBJIN_21360

4. 2-Oxoglutarate carboxy-lyase, EC 4.1.1.71
   H+ + 2-Oxoglutarate → CO2 + 4-Oxobutanoate  (cytosol)
   Genes: HFBJIN_01280 or HFBJIN_13655 or HFBJIN_14085 or HFBJIN_14845 or HFBJIN_23120

5. Succinate-semialdehyde:NADP+ oxidoreductase, EC 1.2.1.79
   H2O + NADP + 4-Oxobutanoate → 2 H+ + NADPH + Succinate  (cytosol)
   Genes: HFBJIN_04055 or HFBJIN_11770 or HFBJIN_13430 or HFBJIN_25270

6. fumarate reductase complex (i.e. FRD, involved in anaerobic respiration, repressed in aerobic respiration), EC 1.3.5.1
   Succinate + Ubiquinone-8 → Fumarate + Ubiquinol-8  (cytosol)
   Genes: HFBJIN_04425

7. (S)-malate hydro-lyase (fumarate-forming), EC 4.2.1.2
   L-Malate ⇌ H2O + Fumarate  (cytosol)
   Genes: HFBJIN_12180 or HFBJIN_16740 or HFBJIN_16900

8. fumarate reductase, EC 1.3.5.4
   Fumarate + Menaquinol 8 → Succinate + Menaquinone 8  (cytosol)
   Genes: HFBJIN_04425 and (HFBJIN_10700 or HFBJIN_10705) and HFBJIN_19330 and HFBJIN_21305

9. Succinic dehydrogenase, EC 1.3.5.1
   Succinate + Ubiquinone-6 → Fumarate + Ubiquinol-6  (cytosol)
   Genes: HFBJIN_04425

10. fumarate reductase, EC 1.3.5.4
   Fumarate + 2-Demethylmenaquinol 8 → Succinate + 2-Demethylmenaquinone 8  (cytosol)
   Genes: HFBJIN_04425 and (HFBJIN_10700 or HFBJIN_10705) and HFBJIN_19330 and HFBJIN_21305

11. succinate dehydrogenase (menaquinol 7:0 proton), EC 1.3.5.4
   Fumarate [cytosol] + mql7 [extracellular space] ⇌ Succinate [cytosol] + Menaquinone 7 [extracellular space]
   Genes: HFBJIN_04425 and (HFBJIN_10700 or HFBJIN_10705) and HFBJIN_19330 and HFBJIN_21305

12. succinate dehydrogenase (methylmenaquinol 7: 0proton), EC 1.3.5.4
   Fumarate [cytosol] + methymenaquinol 7 [extracellular space] → Succinate [cytosol] + methylmenaquinone 7 [extracellular space]
   Genes: HFBJIN_04425 and (HFBJIN_10700 or HFBJIN_10705) and HFBJIN_19330 and HFBJIN_21305

13. menaquinone biosynthesis protein-related, EC 4.1.1.71
   H+ + 2-Oxoglutarate + Isochorismate → CO2 + Pyruvate + SHCHC  (cytosol)
   Genes: HFBJIN_01280 or HFBJIN_13655 or HFBJIN_14085 or HFBJIN_14845 or HFBJIN_23120

14. Isocitrate:NADP+ oxidoreductase (decarboxylating), EC 1.1.1.42
   NADP + Isocitrate ⇌ H+ + NADPH + Oxalosuccinate  (cytosol)
   Genes: HFBJIN_21360

15. oxalosuccinate carboxy-lyase (2-oxoglutarate-forming), EC 1.1.1.42
   H+ + Oxalosuccinate → CO2 + 2-Oxoglutarate  (cytosol)
   Genes: HFBJIN_21360

16. Isocitrate:NADP+ oxidoreductase, EC 1.1.1.42
   NADP + D-threo-Isocitric acid ⇌ H+ + NADPH + Oxalosuccinate  (cytosol)
   Genes: HFBJIN_21360

17. Isocitrate:NADP+ oxidoreductase, EC 1.1.1.42
   NADP + D-erythro-Isocitric acid ⇌ H+ + NADPH + Oxalosuccinate  (cytosol)
   Genes: HFBJIN_21360

18. isocitrate hydro-lyase (cis-aconitate-forming), EC 4.2.1.3, 4.2.1.4
   Isocitrate ⇌ H2O + cis-Aconitate  (cytosol)
   Genes: HFBJIN_00395

19. citrate hydro-lyase (cis-aconitate-forming), EC 4.2.1.3, 4.2.1.4
   Citrate ⇌ H2O + cis-Aconitate  (cytosol)
   Genes: HFBJIN_00395

20. isocitrate hydro-lyase (cis-aconitate-forming), EC 4.2.1.3, 4.2.1.4
   D-threo-Isocitric acid ⇌ H2O + cis-Aconitate  (cytosol)
   Genes: HFBJIN_00395

21. isocitrate hydro-lyase (cis-aconitate-forming), EC 4.2.1.3, 4.2.1.4
   D-erythro-Isocitric acid ⇌ H2O + cis-Aconitate  (cytosol)
   Genes: HFBJIN_00395

22. citrate hydroxymutase, EC 4.2.1.3, 4.2.1.4
   Citrate ⇌ D-threo-Isocitric acid  (cytosol)
   Genes: HFBJIN_00395

23. Isocitrate:NADP+ oxidoreductase (decarboxylating), EC 1.1.1.42
   NADP + D-threo-Isocitric acid → CO2 + 2-Oxoglutarate + NADPH  (cytosol)
   Genes: HFBJIN_21360

24. citrate hydroxymutase, EC 4.2.1.3, 4.2.1.4
   Citrate ⇌ D-erythro-Isocitric acid  (cytosol)
   Genes: HFBJIN_00395

25. Isocitrate:NADP+ oxidoreductase (decarboxylating), EC 1.1.1.42
   NADP + D-erythro-Isocitric acid → CO2 + 2-Oxoglutarate + NADPH  (cytosol)
   Genes: HFBJIN_21360

26. alpha-ketoglutarate decarboxylase, EC 4.1.1.71
   CO2 + Succinatesemialdehyde-thiamindiphosphateanion → H+ + TPP + 2-Oxoglutarate  (cytosol)
   Genes: HFBJIN_01280 or HFBJIN_13655 or HFBJIN_14085 or HFBJIN_14845 or HFBJIN_23120

Genes: HFBJIN_21360, HFBJIN_01280, HFBJIN_13655, HFBJIN_14085, HFBJIN_14845, HFBJIN_23120, HFBJIN_00390, HFBJIN_04055, HFBJIN_11770, HFBJIN_13430, HFBJIN_25270, HFBJIN_12180, HFBJIN_16740, HFBJIN_16900, HFBJIN_00395, HFBJIN_04425, HFBJIN_10700, HFBJIN_10705, HFBJIN_19330, HFBJIN_21305